Isoquinoline alkaloid biosynthesis in Corynebacterium pseudotuberculosis (strain C231)
Subsystem of Path2Models BMID000000142536, a genome-scale metabolic model of Corynebacterium pseudotuberculosis (strain C231). It holds 2 reactions and 3 genes.
The model assigns no subsystems; reactions are grouped by the KEGG pathway of their KEGG reaction, so a group may be only a fragment of its pathway. Arrows are two-way because the pipeline did not curate directions.

- 2-oxoglutarate + L-tyrosine zwitterion ⇌ 3-(4-hydroxyphenyl)pyruvate + L-glutamate in the intracellular. L-tyrosine:2-oxoglutarate aminotransferase (EC 2.6.1.1, 2.6.1.5, 2.6.1.57, 2.6.1.9), encoded by CpC231_0122 or CpC231_1357 or CpC231_1491.
- H(+) + H2O + dioxygen + L-tyrosine zwitterion ⇌ H(+) + NH4(+) + 3-(4-hydroxyphenyl)pyruvate + hydrogen peroxide in the intracellular. L-Tyrosine:oxygen oxidoreductase (deaminating) (EC 1.4.3.2), encoded by CpC231_0122 or CpC231_1357 or CpC231_1491.